One subsystem of Brevundimonas-naejangsanensis (paromita98/RECONSTRUCTION-OF-GENOME-SCALE-METABOLIC-MODEL), a genome-scale metabolic model of Brevundimonas naejangsanensis: 35 reactions and 5 genes.

1. ATP phosphohydrolase (protein-secreting), EC 7.1.2.2, 3.6.3.14
   H2O + ATP → Phosphate + H+ + ADP  (cytosol)
   Genes: NZ_CP032707_1_821048_819519 or NZ_CP032707_1_1909514_1910260
   KEGG R00086; MetaNetX MNXR96131

2. ATP:2'-deoxy-5-hydroxymethylcytidine-5'-diphosphate phosphotransferase, EC 2.7.4.6
   ATP + 2'-Deoxy-5-hydroxymethylcytidine-5'-diphosphate ⇌ ADP + 2'-Deoxy-5-hydroxymethylcytidine-5'-triphosphate  (cytosol)
   Genes: NZ_CP032707_1_12503_12087
   KEGG R00139; MetaNetX MNXR106405

3. ATP:UDP phosphotransferase, EC 2.7.4.6
   ATP + UDP ⇌ ADP + UTP  (cytosol)
   Genes: NZ_CP032707_1_12503_12087
   KEGG R00156; MetaNetX MNXR101935

4. UTP phosphohydrolase, EC 3.6.1.5
   H2O + UTP → Phosphate + H+ + UDP  (cytosol)
   KEGG R00159; MetaNetX MNXR101933

5. ATP:GDP phosphotransferase, EC 2.7.4.6
   ATP + GDP ⇌ ADP + GTP  (cytosol)
   Genes: NZ_CP032707_1_12503_12087
   KEGG R00330; MetaNetX MNXR96119

6. GTP phosphohydrolase (vesicle-releasing), EC 3.6.1.5
   H2O + GTP → Phosphate + H+ + GDP  (cytosol)
   KEGG R00335; MetaNetX MNXR102043

7. Thiamin diphosphate phosphohydrolase, EC 3.6.1.15
   H2O + TPP → Phosphate + 2 H+ + Thiamine phosphate  (cytosol)
   KEGG R00615; MetaNetX MNXR104756

8. nucleoside-triphosphatase (XTP), EC 3.6.1.15
   H2O + XTP → Phosphate + H+ + XDP  (cytosol)
   MetaNetX MNXR102041

9. ATP:nucleoside-diphosphate phosphotransferase, EC 2.7.4.6
   ATP + NDP ⇌ ADP + NTP  (cytosol)
   Genes: NZ_CP032707_1_12503_12087
   KEGG R00331; MetaNetX MNXR106478

10. NTP phosphohydrolase, EC 3.6.1.15
   H2O + NTP → Phosphate + H+ + NDP  (cytosol)
   KEGG R02319; MetaNetX MNXR107440

11. CTP phosphohydrolase, EC 3.6.1.5
   H2O + CTP → Phosphate + H+ + CDP  (cytosol)
   KEGG R00569; MetaNetX MNXR102045

12. ATP:CDP phosphotransferase, EC 2.7.4.6
   ATP + CDP ⇌ ADP + CTP  (cytosol)
   Genes: NZ_CP032707_1_12503_12087
   KEGG R00570; MetaNetX MNXR101936

13. 2'-Deoxycytidine diphosphate:oxidized-thioredoxin 2'-oxidoreductase, EC 1.17.4.1
   CDP + trdrd → H2O + dCDP + trdox  (cytosol)
   KEGG R02024; MetaNetX MNXR104064

14. ATP:dCDP phosphotransferase, EC 2.7.4.6
   ATP + dCDP ⇌ ADP + dCTP  (cytosol)
   Genes: NZ_CP032707_1_12503_12087
   KEGG R02326; MetaNetX MNXR101939

15. dCTP aminohydrolase (dUMP-forming), EC 3.5.4.30
   2 H2O + dCTP → PPi + H+ + NH3 + dUMP  (cytosol)
   KEGG R07307; MetaNetX MNXR110979

16. ATP:dUMP phosphotransferase, EC 2.7.4.12, 2.7.4.13, 2.7.4.9
   H+ + ATP + dUMP ⇌ ADP + dUDP  (cytosol)
   Genes: NZ_CP032707_1_2639286_2639897
   KEGG R02098; MetaNetX MNXR105160

17. ATP:dUDP phosphotransferase, EC 2.7.4.6
   ATP + dUDP ⇌ ADP + dUTP  (cytosol)
   Genes: NZ_CP032707_1_12503_12087
   KEGG R02331; MetaNetX MNXR101938

18. dUTP nucleotidohydrolase, EC 3.6.1.15
   H2O + dUTP → Phosphate + H+ + dUDP  (cytosol)
   KEGG R02330; MetaNetX MNXR102047

19. 5,10-Methylenetetrahydrofolate:dUMP C-methyltransferase, EC 2.1.1.45
   5-10-Methylenetetrahydrofolate + dUMP → Dihydrofolate + dTMP  (cytosol)
   Genes: NZ_CP032707_1_2390934_2390155
   KEGG R02101; MetaNetX MNXR104889

20. ATP:dTMP phosphotransferase, EC 2.7.4.12, 2.7.4.13, 2.7.4.9
   H+ + ATP + dTMP ⇌ ADP + dTDP  (cytosol)
   Genes: NZ_CP032707_1_2639286_2639897
   KEGG R02094; MetaNetX MNXR97804

21. ATP:dTDP phosphotransferase, EC 2.7.4.6
   ATP + dTDP ⇌ ADP + TTP  (cytosol)
   Genes: NZ_CP032707_1_12503_12087
   KEGG R02093; MetaNetX MNXR101937

22. TMDSf, EC 2.1.1.45
   5-10-Methylenetetrahydrofolate + dUMP + FMNH2 ⇌ H+ + FMN + Tetrahydrofolate + dTMP  (cytosol)
   Genes: NZ_CP032707_1_2390934_2390155

23. nucleoside triphosphate phosphohydrolase, EC 3.6.1.15
   H2O + dCTP → Phosphate + H+ + dCDP  (cytosol)
   MetaNetX MNXR102046

24. 2'-Deoxyribonucleoside diphosphate:oxidized-thioredoxin 2'-oxidoreductase, EC 1.17.4.1
   H2O + trdox + 2'-Deoxyribonucleoside diphosphate ⇌ trdrd + Ribonucleoside diphosphate  (cytosol)
   KEGG R04294; MetaNetX MNXR108790

25. 2'-Deoxyadenosine 5'-diphosphate:oxidized-thioredoxin 2'-oxidoreductase, EC 1.17.4.1
   ADP + trdrd → H2O + dADP + trdox  (cytosol)
   KEGG R02017; MetaNetX MNXR104060

26. ATP:dADP phosphotransferase, EC 2.7.4.6
   ATP + dADP ⇌ ADP + dATP  (cytosol)
   Genes: NZ_CP032707_1_12503_12087
   KEGG R01137; MetaNetX MNXR101940

27. nucleoside triphosphate phosphohydrolase, EC 3.6.1.15
   H2O + dATP → Phosphate + H+ + dADP  (cytosol)
   MetaNetX MNXR102042

28. 2'-Deoxyguanosine 5'-diphosphate:oxidized-thioredoxin 2'-oxidoreductase, EC 1.17.4.1
   GDP + trdrd → H2O + dGDP + trdox  (cytosol)
   KEGG R02019; MetaNetX MNXR104062

29. ATP:dGDP phosphotransferase, EC 2.7.4.6
   ATP + dGDP ⇌ ADP + dGTP  (cytosol)
   Genes: NZ_CP032707_1_12503_12087
   KEGG R01857; MetaNetX MNXR96118

30. nucleoside triphosphate phosphohydrolase, EC 3.6.1.15
   H2O + dGTP → Phosphate + H+ + dGDP  (cytosol)
   MetaNetX MNXR102044

31. 2'-Deoxyuridine 5'-diphosphate:oxidized-thioredoxin 2'-oxidoreductase, EC 1.17.4.1
   UDP + trdrd → H2O + dUDP + trdox  (cytosol)
   KEGG R02018; MetaNetX MNXR104066

32. ITP phosphohydrolase, EC 3.6.1.5
   H2O + ITP → Phosphate + H+ + IDP  (cytosol)
   KEGG R00719; MetaNetX MNXR100892

33. ATP:IDP phosphotransferase, EC 2.7.4.6
   ATP + IDP ⇌ ADP + ITP  (cytosol)
   Genes: NZ_CP032707_1_12503_12087
   KEGG R00722; MetaNetX MNXR101941

34. ATP:dIDP phosphotransferase, EC 2.7.4.6
   ATP + dIDP ⇌ ADP + dITP  (cytosol)
   Genes: NZ_CP032707_1_12503_12087
   KEGG R03530; MetaNetX MNXR101934

35. nucleoside-triphosphatase (dITP), EC 3.6.1.15
   H2O + dITP → Phosphate + H+ + dIDP  (cytosol)

Subsystem: pyrimidine deoxyribonucleotides de novo biosynthesis IV